SRR9220364.asm1 (Gibbons-Lab/2021_microbiome_course_data): Cell Wall/Membrane/Envelope Metabolism
Organism: an organism or community that the file does not name
3 reactions and 2 genes.
The model file names no subsystems; reactions are grouped by the subsystem or pathway that their identifiers have in BiGG, VMH, KEGG or MetaCyc, so a group may be only a fragment of its pathway.

reaction | equation | compartment | EC | gene rule | PMID
UDP-N-acetylglucosamine diphosphorylase | N-Acetyl-D-glucosamine 1-phosphate + UTP + H+ → Diphosphate + UDP-N-acetyl-D-glucosamine | cytosol | - | k141_9_357 | -
UDP-N-acetylglucosamine 1-carboxyvinyltransferase | Phosphoenolpyruvate + UDP-N-acetyl-D-glucosamine → Phosphate + UDP-N-acetyl-3-O-(1-carboxyvinyl)-D-glucosamine | cytosol | - | k141_24_262 | -
UDP-N-acetylglucosamine-N-acetylmuramyl-(pentapeptide)pyrophosphoryl-undecaprenol N-acetylglucosamine transferase | Undecaprenyl-diphospho-N-acetylmuramoyl-L-alanyl-gamma-D-glutamyl-L-lysyl-D-alanyl-D-alanine + UDP-N-acetyl-D-glucosamine ⇌ Undecaprenyl-diphospho-N-acetylmuramoyl-(N-acetylglucosamine)-L-alanyl-gamma-D-glutamyl-L-lysyl-D-alanyl-D-alanine + UDP + H+ | cytosol | - | - | -

Genes: k141_24_262, k141_9_357